Vitamin B2 metabolism in Klebsiella pneumoniae subsp pneumoniae KPNIH1
Subsystem of AGORA2 Klebsiella pneumoniae subsp pneumoniae KPNIH1, a genome-scale metabolic model of Klebsiella pneumoniae subsp pneumoniae KPNIH1, version 2.01. It holds 16 reactions and 23 genes.
Reactions are grouped by the subsystem they have in other AGORA2 strains.

1. 3,4-Dihydroxy-2-butanone-4-phosphate synthase, EC 4.1.99.12
   D-ribulose 5-phosphate(2-) => 3,4-dihydroxy-2-butanone 4-phosphate + Formate + proton  (cytoplasm)
   Genes: 1087440.3."3768_6.peg or 1087440.3.420_6".peg
   MetaNetX MNXR26412

2. riboflavin synthase, EC 2.5.1.9
   4-(1-D-Ribitylamino)-5-aminouracil + 3,4-dihydroxy-2-butanone 4-phosphate => 6,7-Dimethyl-8-(1-D-ribityl)lumazine + 2 Water + hydrogenphosphate  (cytoplasm)
   Genes: 1087440.3.1669_8.peg
   MetaNetX MNXR82301

3. riboflavin synthase, EC 2.5.1.9
   2 6,7-Dimethyl-8-(1-D-ribityl)lumazine => 4-(1-D-Ribitylamino)-5-aminouracil + Riboflavin  (cytoplasm)
   Genes: 1087440.3.1316_10.peg
   MetaNetX MNXR84099

4. CTP:riboflavin 5-phosphotransferase
   CTP + Riboflavin <=> CDP + FMN + proton  (cytoplasm)
   Genes: WP_002917950.1

5. Acid Phosphatase (FMN), EC 3.1.3.2
   FMN + Water => hydrogenphosphate + Riboflavin  (cytoplasm)
   Genes: WP_002895889.1 or WP_004151530.1
   MetaNetX MNXR68280

6. Riboflavin Kinase, EC 2.7.1.26
   ATP + Riboflavin => ADP + FMN + proton  (cytoplasm)
   Genes: 1087440.3.1870_17_19.peg
   KEGG R00549; MetaNetX MNXR103429

7. FMN Adenylyltransferase, EC 2.7.7.2
   ATP + FMN + proton => Flavin adenine dinucleotide oxidized + Diphosphate  (cytoplasm)
   Genes: 1087440.3.1870_17_19.peg
   Rhea 17240; KEGG R00161; MetaNetX MNXR95501

8. FMN reductase, EC 1.5.1.29
   FMN + proton + Nicotinamide adenine dinucleotide - reduced => Reduced FMN + Nicotinamide adenine dinucleotide  (cytoplasm)
   Genes: WP_002898812.1 or KPNIH1_RS09605
   MetaNetX MNXR69003

9. diaminohydroxyphosphoribosylaminopryrimidine deaminase (25drapp), EC 3.5.4.26
   2,5-Diamino-6-(ribosylamino)-4-(3H)-pyrimidinone 5-phosphate + Water + proton => 5-Amino-6-(5-phosphoribosylamino)uracil + Ammonium  (cytoplasm)
   Genes: 1087440.3.1670_2_5.peg

10. 5-amino-6-(5-phosphoribosylamino)uracil reductase, EC 1.1.1.193
   5-Amino-6-(5-phosphoribosylamino)uracil + proton + Nicotinamide adenine dinucleotide phosphate - reduced => 5-Amino-6-(5-phosphoribitylamino)uracil + Nicotinamide adenine dinucleotide phosphate  (cytoplasm)
   Genes: 1087440.3.1670_2_5.peg
   MetaNetX MNXR745

11. pyrimidine phosphatase, EC 3.1.3.-
   5-Amino-6-(5-phosphoribitylamino)uracil + Water => 4-(1-D-Ribitylamino)-5-aminouracil + hydrogenphosphate  (cytoplasm)
   Genes: WP_002911505.1
   MetaNetX MNXR4352

12. Ferroxidase, EC 1.16.3.1
   4 Fe2+ + 4 proton + O2 => 4 Fe3+ + 2 Water  (cytoplasm)
   Genes: KPNIH1_RS08690
   MetaNetX MNXR2250

13. GTP cyclohydrolase II, EC 3.5.4.25
   GTP + 3 Water => 2,5-Diamino-6-hydroxy-4-(5-phosphoribosylamino)-pyrimidine + Formate + 2 proton + Diphosphate  (cytoplasm)
   Genes: 1087440.3.3768_6.peg
   MetaNetX MNXR2835

14. diaminohydroxyphosphoribosylaminopyrimidine deaminase, EC 3.5.4.26
   2,5-Diamino-6-hydroxy-4-(5-phosphoribosylamino)-pyrimidine + Water + proton => 5-Amino-6-(5-phosphoribosylamino)uracil + Ammonium  (cytoplasm)
   Genes: (KPNIH1_RS05805 and (WP_004152032.1 or KPNIH1_RS05805)) or WP_002905525.1 or KPNIH1_RS14105
   MetaNetX MNXR82287

15. GTP diphosphokinase, EC 2.7.6.5
   ATP + GTP => AMP + Guanosine 3-diphosphate 5-triphosphate + proton  (cytoplasm)
   Genes: KPNIH1_RS21620 or KPNIH1_RS26505
   MetaNetX MNXR69192

16. 5-Nucleotidase (dTMP), EC 3.1.3.35, 3.1.3.5, 3.1.3.89
   Water + NMN => hydrogenphosphate + N-Ribosylnicotinamide  (cytoplasm)
   Genes: KPNIH1_RS06300 or KPNIH1_RS00465 or KPNIH1_RS01540
   MetaNetX MNXR15016

Genes: WP_002895889.1, WP_004151530.1, 1087440.3.1670_2_5.peg, 1087440.3."3768_6.peg, 1087440.3.420_6".peg, KPNIH1_RS05805, WP_004152032.1, WP_002905525.1, KPNIH1_RS14105, KPNIH1_RS08690, 1087440.3.1870_17_19.peg, WP_002898812.1, KPNIH1_RS09605, 1087440.3.3768_6.peg, KPNIH1_RS21620, KPNIH1_RS26505, KPNIH1_RS06300, KPNIH1_RS00465, KPNIH1_RS01540, WP_002911505.1, WP_002917950.1, 1087440.3.1669_8.peg, 1087440.3.1316_10.peg